Pathway: Toluene degradation - Agrobacterium pusense IRBG74
KEGG pathway rir00623
Organism: Agrobacterium pusense IRBG74 (Prokaryotes > Bacteria > Alphaproteobacteria > Agrobacterium)
Genes are placed on KEGG's reference pathway by orthology. The organism may not use every step.
Only part of this genome's gene assignments is listed here.
Class: Metabolism > Xenobiotics biodegradation and metabolism

Reactions
Benzaldehyde => Benzoate. Benzaldehyde + NAD+ + H2O <=> Benzoate + NADH + H+ (R01419, EC 1.2.1.28). Catalysed by benzaldehyde dehydrogenase (NAD): nahF (BN877_p0367).
3-Hydroxybenzaldehyde => 3-Hydroxybenzoate. 3-Hydroxybenzaldehyde + NAD+ + H2O <=> 3-Hydroxybenzoate + NADH + H+ (R07667, EC 1.2.1.28). Catalysed by benzaldehyde dehydrogenase (NAD): nahF.
4-Hydroxybenzaldehyde => 4-Hydroxybenzoate. 4-Hydroxybenzaldehyde + NAD+ + H2O <=> 4-Hydroxybenzoate + NADH + H+ (R01293, EC 1.2.1.28). Catalysed by benzaldehyde dehydrogenase (NAD): nahF.
3-Chloro-2-methyldienelactone => 3-Chloro-2-methylmaleylacetate. 3-Chloro-2-methyldienelactone + H2O <=> 3-Chloro-2-methylmaleylacetate (R09220, EC 3.1.1.45). Catalysed by carboxymethylenebutenolidase: BN877_I0597.
2-Chloro-5-methyl-cis-dienelactone => 2-Chloro-5-methylmaleylacetate. 2-Chloro-5-methyl-cis-dienelactone + H2O <=> 2-Chloro-5-methylmaleylacetate (R09222, EC 3.1.1.45). Catalysed by carboxymethylenebutenolidase: BN877_I0597.
2-Chloro-5-methylmaleylacetate => 5-Methylmaleylacetate. 2-Chloro-5-methylmaleylacetate + NADH + H+ <=> 5-Methylmaleylacetate + NAD+ + Hydrochloric acid (R09223, EC 1.3.1.32). Catalysed by maleylacetate reductase: BN877_p0370.
5-Methylmaleylacetate => 2-Methyl-3-oxoadipate. 5-Methylmaleylacetate + NADH + H+ <=> 2-Methyl-3-oxoadipate + NAD+ (R09224, EC 1.3.1.32). Catalysed by maleylacetate reductase: BN877_p0370.
